A KEGG organism pathway
Organism: Salmonella enterica subsp. enterica serovar Gallinarum/pullorum RKS5078 (Prokaryotes > Bacteria > Enterobacteria > Salmonella)
The steps and any description are KEGG's general ones. This genome's genes are matched to them by orthology.

Genes:
* SPUL_4499: putative aspartate racemase [K01779; EC 5.1.1.13]

The pathway described above: Nonribosomal peptide structures - Salmonella enterica subsp. enterica serovar Gallinarum/pullorum RKS5078
KEGG pathway sel01054
Class: Metabolism > Metabolism of terpenoids and polyketides
